One subsystem of Cupriavidus_necator_Comp2GPR (vttresearch/Comp2GPR), a genome-scale metabolic model of Cupriavidus necator: 4 reactions and 8 genes.
The model file names no subsystems; reactions are grouped by the subsystem or pathway that their identifiers have in BiGG, VMH, KEGG or MetaCyc, so a group may be only a fragment of its pathway.

1. RXN-14778, EC 4.2.1.119
   (3E)-undec-2-enoyl-CoA + H2O => (3R)-hydroxy-undecanoyl-CoA  (cytosol)
   Genes: h16_A1526

2. RXN-14772, EC 4.2.1.119
   2-trans,6-cis-tridecadienoyl-CoA + H2O => (3R)-hydroxy, 6-cis-tridecenoyl-CoA  (cytosol)
   Genes: h16_A1526

3. RXN-14773
   (3R)-hydroxy, 6-cis-tridecenoyl-CoA + NAD+ => 6-cis, 3-oxo-tridecenoyl-CoA + NADH + H+  (cytosol)
   Genes: h16_A0602

4. RXN-14774, EC 2.3.1.16
   6-cis, 3-oxo-tridecenoyl-CoA + CoA => acetyl-CoA + 4-cis-undecenoyl-CoA  (cytosol)
   Genes: (pcaF and A0AAE6DG15) or h16_B0378 or h16_B0390 or paaJ or h16_A1290

Subsystem: 10-cis-heptadecenoyl-CoA degradation (yeast)